Cardiolipin Biosynthesis CL(14:0/17:0/24:0/24:0) (SMP0200403)

Organism: Homo sapiens
Category: Metabolite Pathway / Metabolic

Summary:
Cardiolipin (CL) is an important component of the inner mitochondrial membrane where it constitutes about 20% of the total lipid composition. It is essential for the optimal function of numerous enzymes that are involved in mitochondrial energy metabolism (Wikipedia). Cardiolipin biosynthesis occurs mainly in the mitochondria, but there also exists an alternative synthesis route for CDP-diacylglycerol that takes place in the endoplasmic reticulum. This second route may supplement this pathway. All membrane-localized enzymes are coloured dark green in the image. First, dihydroxyacetone phosphate (or glycerone phosphate) from glycolysis is used by the cytosolic enzyme glycerol-3-phosphate dehydrogenase [NAD(+)] to synthesize sn-glycerol 3-phosphate. Second, the mitochondrial outer membrane enzyme glycerol-3-phosphate acyltransferase esterifies an acyl-group to the sn-1 position of sn-glycerol 3-phosphate to form 1-acyl-sn-glycerol 3-phosphate (lysophosphatidic acid or LPA). Third, the enzyme 1-acyl-sn-glycerol-3-phosphate acyltransferase converts LPA into phosphatidic acid (PA or 1,2-diacyl-sn-glycerol 3-phosphate) by esterifying an acyl-group to the sn-2 position of the glycerol backbone. PA is then transferred to the inner mitochondrial membrane to continue cardiolipin synthesis. Fourth, magnesium-dependent phosphatidate cytidylyltransferase catalyzes the conversion of PA into CDP-diacylglycerol. Fifth, CDP-diacylglycerol--glycerol-3-phosphate 3-phosphatidyltransferase synthesizes phosphatidylglycerophosphate (PGP). Sixth, phosphatidylglycerophosphatase and protein-tyrosine phosphatase dephosphorylates PGP to form phosphatidylglycerol (PG). Last, cardiolipin synthase catalyzes the synthesis of cardiolipin by transferring a phosphatidyl group from a second CDP-diacylglycerol to PG. It requires a divalent metal cation cofactor.

Reactions among these elements:
1. Dihydroxyacetone phosphate + NADH => Glycerol 3-phosphate + NAD; catalysed by Glycerol-3-phosphate dehydrogenase [NAD(+)], cytoplasmic (GPD1)
2. Tetradecanoyl-CoA  + Glycerol 3-phosphate => Coenzyme A + LysoPA(14:0/0:0); catalysed by Glycerol-3-phosphate acyltransferase (GPAM), glycerol-3-phosphate acyltransferase

Proteins:
Glycerol-3-phosphate dehydrogenase [NAD(+)], cytoplasmic (GPD1, P21695); 1-Acyl-sn-glycerol-3-phosphate acyltransferase epsilon (AGPAT5, Q9NUQ2); Phosphatidate cytidylyltransferase 2 (CDS2, O95674); CDP-diacylglycerol--glycerol-3-phosphate 3-phosphatidyltransferase, mitochondrial (PGS1, Q32NB8); Phosphatidylglycerophosphatase and protein-tyrosine phosphatase 1 (PTPMT1, Q8WUK0); Cardiolipin synthase (CRLS1, Q9UJA2); Glycerol-3-phosphate acyltransferase

Genes in the diagram:
GPAM

Metabolites:
CDP-DG(24:0/24:0); Coenzyme A; Cytidine monophosphate; Cytidine triphosphate; Dihydroxyacetone phosphate; Glycerol 3-phosphate; Heptadecanoyl-CoA; Hydrogen Ion; LysoPA(14:0/0:0); NAD; NADH; PG(16:0/16:0); PGP(14:0/17:0); Phosphate; Pyrophosphate; Tetradecanoyl-CoA ; Water

References:
PMID 16678169, PMID 21173190, PMID 22409430, PMID 16460752, PMID 24549054, PMID 7772607, PMID 14702039, PMID 17974005